Sulfur metabolism in Klebsiella aerogenes
Subsystem of 548.605 (emmamglass/ProbioticsAndWomensHealth), a genome-scale metabolic model of Klebsiella aerogenes. It holds 8 reactions and 22 genes.
The model file names no subsystems; reactions are grouped by the subsystem or pathway that their identifiers have in BiGG, VMH, KEGG or MetaCyc, so a group may be only a fragment of its pathway.
The model names genes by KEGG entries, such as ret:RHE_PB00119. These are probably homologs, not this organism's own genes.

reaction | equation | compartment | EC | gene rule | PMID
alkanesulfonate, reduced-FMN:oxygen oxidoreductase | Alkanesulfonate + O2 + FMNH2 <-> H2O + FMN + Sulfite + RCHO | cytosol | 1.14.14.5 | ret:RHE_PB00119 or eae:EAE_17240 or pam:PANA_1376 or eae:EAE_15275 or eae:EAE_15285 | -
Phosphoadenylyl-Sulfate Reductase (Thioredoxin) | 3-phosphoadenylylsulfate + trdrd <-> Adenosine 3-5-bisphosphate + H+ + Sulfite + trdox | cytosol | 1.8.4.8 | xce:Xcel_3393 or eae:EAE_01915 | -
thiosulfate:cyanide sulfurtranserase | HCN + H2S2O3 <-> Thiocyanate + H+ + Sulfite | cytosol | 2.8.1.1 | afri:E3E15_07200 or ipo:Ilyop_2771 or eae:EAE_00740 or eae:EAE_05365 | -
Sulfite Reductase (Ferredoxin) | 6 H+ + Sulfite + 6 Reducedferredoxin <-> 3 H2O + H2S + 6 Oxidizedferredoxin | cytosol | 1.8.7.1 | ppn:Palpr_1617 | -
Sulfite oxidase | H2O + O2 + Sulfite -> H2O2 + Sulfate + H+ | cytosol | 1.8.3.1 | bced:DM42_6469 | -
dimethyl sulfide:menaquinone oxidoreductase | Methyl sulfide + H2O + mql7 <-> DMSO + Menaquinol | cytosol | 1.8.5.3 | ear:CCG30943 or baci:B1NLA3E_19170 or slq:M495_07995 or dda:Dd703_2255 or eae:EAE_18380 or ear:CCG30942 or ear:CCG30941 | -
thiosulfate:6-decylubiquinone oxidoreductase | Decylubiquinone + 2 H2S2O3 <-> Decylubiquinol + Tetrathionate | cytosol | 1.8.5.2 | clg:Calag_1231 | -
3'-Phospho-5'-Adenylyl Sulfate 3'-Phosphohydrolase | H2O + 3-phosphoadenylylsulfate -> Phosphate + APS | cytosol | 3.1.3.7 | eae:EAE_09515 | -